test_dfba_model (Halo-GEM): S-methyl-5-thio-alpha-D-ribose 1-phosphate degradation I
Organism: an organism that the file does not name
3 reactions and 2 genes.

- 5-(methylsulfanyl)-2,3-dioxopentyl 1-phosphate + 4.67039e-07 prot_TD01GL003304 => 2-hydroxy-5-(methylsulfanyl)-3-oxopent-1-enyl 1-phosphate + H+ in the cytosol. 2,3-diketo-5-methylthiopentyl-1-phosphate enolase;2,3-diketo-5-methylthio-1-phosphopentane enolase (No1) (EC 5.3.2.5), encoded by TD01GL003304.
- 2-hydroxy-5-(methylsulfanyl)-3-oxopent-1-enyl 1-phosphate + H2O + 1.57349e-08 prot_TD01GL003304 => 1,2-dihydroxy-5-(methylsulfanyl)pent-1-en-3-one + phosphate in the cytosol. 2-hydroxy-3-keto-5-methylthio-phosphopentene phosphatase;2-hydroxy-3-keto-5-methylthiopentenyl-1- phosphate phosphatase (No1) (EC 3.1.3.87), encoded by TD01GL003304.
- 1,2-dihydroxy-5-(methylsulfanyl)pent-1-en-3-one + O2 + 1.04818e-05 prot_TD01GL003305 => 4-(methylsulfanyl)-2-oxobutanoate + formate + H+ in the cytosol. 1,2-dihydroxy-5-(methylthio)pent-1-en-3-one:oxygen oxidoreductase (formate-forming);acireductone dioxygenase [iron(II)-requiring] (No1) (EC 1.13.11.54), encoded by TD01GL003305.